Cardiolipin Biosynthesis CL(12:0/14:0/21:0/23:0) (SMP0190073)

Organism: Homo sapiens
Category: Metabolite Pathway / Metabolic

Description:
Cardiolipin (CL) is an important component of the inner mitochondrial membrane where it constitutes about 20% of the total lipid composition. It is essential for the optimal function of numerous enzymes that are involved in mitochondrial energy metabolism (Wikipedia). Cardiolipin biosynthesis occurs mainly in the mitochondria, but there also exists an alternative synthesis route for CDP-diacylglycerol that takes place in the endoplasmic reticulum. This second route may supplement this pathway. All membrane-localized enzymes are coloured dark green in the image. First, dihydroxyacetone phosphate (or glycerone phosphate) from glycolysis is used by the cytosolic enzyme glycerol-3-phosphate dehydrogenase [NAD(+)] to synthesize sn-glycerol 3-phosphate. Second, the mitochondrial outer membrane enzyme glycerol-3-phosphate acyltransferase esterifies an acyl-group to the sn-1 position of sn-glycerol 3-phosphate to form 1-acyl-sn-glycerol 3-phosphate (lysophosphatidic acid or LPA). Third, the enzyme 1-acyl-sn-glycerol-3-phosphate acyltransferase converts LPA into phosphatidic acid (PA or 1,2-diacyl-sn-glycerol 3-phosphate) by esterifying an acyl-group to the sn-2 position of the glycerol backbone. PA is then transferred to the inner mitochondrial membrane to continue cardiolipin synthesis. Fourth, magnesium-dependent phosphatidate cytidylyltransferase catalyzes the conversion of PA into CDP-diacylglycerol. Fifth, CDP-diacylglycerol--glycerol-3-phosphate 3-phosphatidyltransferase synthesizes phosphatidylglycerophosphate (PGP). Sixth, phosphatidylglycerophosphatase and protein-tyrosine phosphatase dephosphorylates PGP to form phosphatidylglycerol (PG). Last, cardiolipin synthase catalyzes the synthesis of cardiolipin by transferring a phosphatidyl group from a second CDP-diacylglycerol to PG. It requires a divalent metal cation cofactor.

References:
PMID 16678169, PMID 21173190, PMID 22409430, PMID 18238778, PMID 16460752, PMID 24549054, PMID 7772607, PMID 14702039, PMID 17974005